A KEGG organism pathway
Organism: Pseudarthrobacter sp. L1SW (Prokaryotes > Bacteria > Actinomycetota > Pseudarthrobacter)
Projected from a reference pathway through KEGG orthologs, so not all of it need apply to this organism.
Only part of this genome's gene assignments is listed here.

Reactions
  OPC8-CoA => trans-2-Enoyl-OPC8-CoA. OPC8-CoA + FAD <=> trans-2-Enoyl-OPC8-CoA + FADH2 (R07888, EC 1.3.3.6). Catalysed by acyl-CoA oxidase: KTR40_09155.
  3-Oxo-OPC8-CoA => OPC6-CoA. OPC6-CoA + Acetyl-CoA <=> CoA + 3-Oxo-OPC8-CoA (R07891, EC 2.3.1.16). Catalysed by acetyl-CoA acyltransferase: KTR40_07920.
  OPC6-CoA => trans-2-Enoyl-OPC6-CoA. OPC6-CoA + FAD <=> trans-2-Enoyl-OPC6-CoA + FADH2 (R07892, EC 1.3.3.6). Catalysed by acyl-CoA oxidase: KTR40_09155.
  3-Oxo-OPC6-CoA => OPC4-CoA. OPC4-CoA + Acetyl-CoA <=> CoA + 3-Oxo-OPC6-CoA (R07895, EC 2.3.1.16). Catalysed by acetyl-CoA acyltransferase: KTR40_07920.
  OPC4-CoA => trans-2-Enoyl-OPC4-CoA. OPC4-CoA + FAD <=> trans-2-Enoyl-OPC4-CoA + FADH2 (R07896, EC 1.3.3.6). Catalysed by acyl-CoA oxidase: KTR40_09155.
  3-Oxo-OPC4-CoA => (+)-7-Isojasmonic acid CoA. (+)-7-Isojasmonic acid CoA + Acetyl-CoA <=> CoA + 3-Oxo-OPC4-CoA (R07899, EC 2.3.1.16). Catalysed by acetyl-CoA acyltransferase: KTR40_07920.

This pathway is alpha-Linolenic acid metabolism - Pseudarthrobacter sp. L1SW.
KEGG pathway psls00592
Class: Metabolism > Lipid metabolism
